SRR9220391.asm1 (Gibbons-Lab/2021_microbiome_course_data): Amino acids and related molecules
Organism: an organism or community that the file does not name
20 reactions and 20 genes.
The model file names no subsystems; reactions are grouped by the subsystem or pathway that their identifiers have in BiGG, VMH, KEGG or MetaCyc, so a group may be only a fragment of its pathway.

1. Tetrahydrodipicolinate acetyltransferase, EC 2.3.1.-, 2.3.1.89
   Acetyl-CoA + H2O + 2,3,4,5-Tetrahydrodipicolinate <=> N Acetyl L 2 amino 6 oxopimelate + Coenzyme A  (cytosol)
   Genes: k141_169_71

2. Acetyl L L diaminopimelate aminotransferase
   N Acetyl L 2 amino 6 oxopimelate + L-Glutamate => N6 Acetyl LL 2 6 diaminopimelate + 2-Oxoglutarate  (cytosol)
   Genes: k141_106_52

3. N6 acetyl LL 2 6 diaminoheptanedioate amidohydrolase
   N6 Acetyl LL 2 6 diaminopimelate + H2O <=> LL-2,6-Diaminoheptanedioate + Acetate  (cytosol)
   Genes: k141_5_12

4. Histidinol phosphate transaminase, EC 2.6.1.9
   L-Glutamate + 3-(Imidazol-4-yl)-2-oxopropyl phosphate <=> 2-Oxoglutarate + L-Histidinol phosphate  (cytosol)
   Genes: k141_46_121

5. Ornithine transaminase, EC 2.6.1.13
   2-Oxoglutarate + L Ornithine => L-Glutamate 5-semialdehyde + L-Glutamate  (cytosol)
   Genes: k141_175_105

6. Gamma glutamyltransferase, EC 3.4.19.13
   Reduced glutathione + H2O <=> Cys Gly + L-Glutamate  (extracellular space)
   Genes: k141_187_109

7. 3 hydroxyisobutyrate dehydrogenase
   3-Hydroxy-2-methylpropanoate + Nicotinamide adenine dinucleotide => 2-Methyl-3-oxopropanoate + H+ + Nicotinamide adenine dinucleotide - reduced  (cytosol)
   Genes: k141_131_29 or k141_79_13

8. Imidazole glycerol 3 phosphate synthase, EC 2.4.2.-, 4.1.3.-
   L-Glutamine + 5-[(5-phospho-1-deoxyribulos-1-ylamino)methylideneamino]-1-(5-phosphoribosyl)imidazole-4-carboxamide => 5-Amino-1-(5-Phospho-D-ribosyl)imidazole-4-carboxamide + D-erythro-1-(Imidazol-4-yl)glycerol 3-phosphate + L-Glutamate + H+  (cytosol)
   Genes: k141_46_125 or (k141_46_123 and k141_46_125)

9. Imidazoleglycerol phosphate dehydratase, EC 4.2.1.19
   D-erythro-1-(Imidazol-4-yl)glycerol 3-phosphate => H2O + 3-(Imidazol-4-yl)-2-oxopropyl phosphate  (cytosol)
   Genes: k141_46_122

10. Imidazolonepropionase, EC 3.5.2.7
   4-Imidazolone-5-propanoate + H2O => N-Formimidoyl-L-glutamate  (cytosol)
   Genes: k141_79_11

11. L methionine S oxide reductase  trdrd, EC 1.8.4.13, 1.8.4.14
   L Methionine S oxide + Reduced thioredoxin => H2O + L-Methionine + Oxidized thioredoxin  (cytosol)
   Genes: k141_149_83

12. L methionine R oxide  H2O2
   Hydrogen peroxide + L-Methionine => H2O + L methionine R oxide  (cytosol)
   Genes: k141_213_122

13. L methionine R oxide reductase  trdrd
   L methionine R oxide + Reduced thioredoxin => H2O + L-Methionine + Oxidized thioredoxin  (cytosol)
   Genes: k141_213_122

14. Methylmalonate semialdehyde dehydrogenase  acylating
   Coenzyme A + S Methylmalonate semialdehyde + Nicotinamide adenine dinucleotide => CO2 + Nicotinamide adenine dinucleotide - reduced + Propanoyl-CoA  (cytosol)
   Genes: k141_100_172

15. Ornithine carbamoyltransferase, EC 2.1.3.3
   Carbamoyl phosphate + L Ornithine <=> L-Citrulline + H+ + Phosphate  (cytosol)
   Genes: k141_149_109 or k141_149_115

16. Phosphoribosyl AMP cyclohydrolase, EC 3.5.4.19
   H2O + 1-(5-Phosphoribosyl)-AMP => 1-(5-Phosphoribosyl)-5-[(5-phosphoribosylamino)methylideneamino]imidazole-4-carboxamide  (cytosol)
   Genes: k141_46_126

17. Sulfinoalanine decarboxylase, EC 4.1.1.15, 4.1.1.29
   L-Cysteate + H+ => CO2 + Taurine  (cytosol)

18. O succinylhomoserine lyase  methanethiol, EC 4.2.99.9
   Methanethiol + O-Succinyl-L-homoserine => H+ + L-Methionine + Succinate  (cytosol)
   Genes: k141_17_7

19. Tryptophanase  L cysteine, EC 4.4.1.1, 4.4.1.28, 4.4.1.8
   L-Cysteine + H2O => Hydrogen sulfide + Ammonium + Pyruvate  (cytosol)
   Genes: k141_17_7

20. 2 keto 4 methylthiobutyrate transamination
   2-keto-4-methylthiobutyrate + L-Aspartate => L-Methionine + Oxaloacetate  (cytosol)
   Genes: k141_100_113